Cardiolipin Biosynthesis CL(10:0/i-15:0/22:0/22:0) (PW183186)

Organism: Homo sapiens
Category: Metabolic

Description:
Cardiolipin (CL) is an important component of the inner mitochondrial membrane where it constitutes about 20% of the total lipid composition. It is essential for the optimal function of numerous enzymes that are involved in mitochondrial energy metabolism (Wikipedia). Cardiolipin biosynthesis occurs mainly in the mitochondria, but there also exists an alternative synthesis route for CDP-diacylglycerol that takes place in the endoplasmic reticulum. This second route may supplement this pathway. All membrane-localized enzymes are coloured dark green in the image. First, dihydroxyacetone phosphate (or glycerone phosphate) from glycolysis is used by the cytosolic enzyme glycerol-3-phosphate dehydrogenase [NAD(+)] to synthesize sn-glycerol 3-phosphate. Second, the mitochondrial outer membrane enzyme glycerol-3-phosphate acyltransferase esterifies an acyl-group to the sn-1 position of sn-glycerol 3-phosphate to form 1-acyl-sn-glycerol 3-phosphate (lysophosphatidic acid or LPA). Third, the enzyme 1-acyl-sn-glycerol-3-phosphate acyltransferase converts LPA into phosphatidic acid (PA or 1,2-diacyl-sn-glycerol 3-phosphate) by esterifying an acyl-group to the sn-2 position of the glycerol backbone. PA is then transferred to the inner mitochondrial membrane to continue cardiolipin synthesis. Fourth, magnesium-dependent phosphatidate cytidylyltransferase catalyzes the conversion of PA into CDP-diacylglycerol. Fifth, CDP-diacylglycerol--glycerol-3-phosphate 3-phosphatidyltransferase synthesizes phosphatidylglycerophosphate (PGP). Sixth, phosphatidylglycerophosphatase and protein-tyrosine phosphatase dephosphorylates PGP to form phosphatidylglycerol (PG). Last, cardiolipin synthase catalyzes the synthesis of cardiolipin by transferring a phosphatidyl group from a second CDP-diacylglycerol to PG. It requires a divalent metal cation cofactor.

Proteins:
Glycerol-3-phosphate dehydrogenase [NAD(+)], cytoplasmic (GPD1, P21695); 1-Acyl-sn-glycerol-3-phosphate acyltransferase epsilon (AGPAT5, Q9NUQ2); Phosphatidate cytidylyltransferase 2 (CDS2, O95674); CDP-diacylglycerol--glycerol-3-phosphate 3-phosphatidyltransferase, mitochondrial (PGS1, Q32NB8); Phosphatidylglycerophosphatase and protein-tyrosine phosphatase 1 (PTPMT1, Q8WUK0); Cardiolipin synthase (CRLS1, Q9UJA2); Glycerol-3-phosphate acyltransferase

Genes in the diagram:
GPAM

Metabolites:
CDP-DG(22:0/22:0); Coenzyme A; Cytidine monophosphate; Cytidine triphosphate; Decanoyl-CoA; Dihydroxyacetone phosphate; Glycerol 3-phosphate; Hydrogen Ion; Isopentadecanoyl-CoA; LysoPA(10:0/0:0); NAD; NADH; PA(10:0/i-15:0); PG(16:0/16:0); Phosphate; Pyrophosphate; Water

Reactions among these elements:
1. Dihydroxyacetone phosphate + NADH => Glycerol 3-phosphate + NAD; enzyme: Glycerol-3-phosphate dehydrogenase [NAD(+)], cytoplasmic (GPD1)
2. Decanoyl-CoA + Glycerol 3-phosphate => Coenzyme A + LysoPA(10:0/0:0); enzyme: Glycerol-3-phosphate acyltransferase (GPAM), glycerol-3-phosphate acyltransferase
3. LysoPA(10:0/0:0) + Isopentadecanoyl-CoA => Coenzyme A + PA(10:0/i-15:0); enzyme: 1-Acyl-sn-glycerol-3-phosphate acyltransferase epsilon

References:
PMID 16678169, PMID 21173190, PMID 22409430, PMID 18238778